Exchange and demand reactions in Onion yellows phytoplasma
Subsystem of Onion_yellows_phytoplasma_OY-M_SEED_model (yw595/SEED), a genome-scale metabolic model of Onion yellows phytoplasma. It holds 61 reactions.

Boundary reactions, extracellular, both ways: Guanosine; Mg_Mg; ala-L-Thr-L; L-Methionine S-oxide; Riboflavin; L-Serine; Urea; Uridine; H+; met-L-ala-L; Na+_Na; Zn2+; Gly-Leu; L-Isoleucine; CoA; Co2+; Gly-Gln; Ca2+; Ala-Leu; Nicotinamide ribonucleotide; O2; ala-L-glu-L; H2O; Cu2+; gly-asp-L; D-Lactate; L-Arginine; Gly-Cys; D-glucose-6-phosphate; gly-pro-L; L-Lactate; CO2; L-Methionine; Sulfate; L-alanylglycine; K+; L-methionine R-oxide; Ala-His; Gly-Phe; Spermidine; ala-L-asp-L; L-Valine; Cl-; Adenosine; Phosphate; Gly-Tyr; gly-glu-L; L-Tryptophan; L-Malate; gly-asn-L; N-Acetyl-D-glucosamine; fe3; D-Methionine; L-Lysine; Putrescine; Fe2+; Mn2+; Cys-Gly; Gly-Met; Ala-Gln.
Boundary reactions, cytosol, both ways: Biomass.